One subsystem of KBase model GCF_000800295.1, a genome-scale metabolic model of Parvimonas micra: 5 reactions and 5 genes.
The model file names no subsystems; reactions are grouped by the subsystem or pathway that their identifiers have in BiGG, VMH, KEGG or MetaCyc, so a group may be only a fragment of its pathway.

reaction | equation | compartment | EC | gene rule | PMID
2C-methyl-D-erythritol 2,4 cyclodiphosphate dehydratase | NADH + H+ + 2-C-methyl-D-erythritol2-4-cyclodiphosphate -> H2O + NAD + 1-Hydroxy-2-methyl-2-butenyl 4-diphosphate | cytosol | - | NW74_RS04380 | -
thiazole phosphate synthesis | ATP + L-Tyrosine + L-Cysteine + 1-deoxy-D-xylulose5-phosphate -> H2O + CO2 + PPi + AMP + L-Alanine + 2 H+ + 4-Methyl-5--2-phosphoethyl-thiazole + 4-Hydroxy-benzylalcohol | cytosol | - | NW74_RS00290 and NW74_RS00065 and NW74_RS03040 and NW74_RS00575 | -
protoporphyrinogen oxidase (anaerobic) | 3 Fumarate + ProtoporphyrinogenIX -> 3 Succinate + Protoporphyrin | cytosol | 1.3.3.4 | - | -
S-adenosylmethione:2-demethylmenaquinone methyltransferase | S-Adenosyl-L-methionine + 2-Demethylmenaquinone 8 -> S-Adenosyl-homocysteine + H+ + Menaquinone 8 | cytosol | - | - | -
4-amino-2-methyl-5-phosphomethylpyrimidine synthetase | H2O + NAD + AIR -> NADH + 2 Formate + 4 H+ + 4-Amino-5-phosphomethyl-2-methylpyrimidine | cytosol | - | - | -

Subsystem: Cofactor and Prosthetic Group Biosynthesis